Lysine biosynthesis in Saccharomyces cerevisiae
Subsystem of Saccharomyces_cerevisiae_(baker's_yeast)_SEED_model (yw595/SEED), a genome-scale metabolic model of Saccharomyces cerevisiae. It holds 7 reactions and 3 genes.
The model file names no subsystems; reactions are grouped by the subsystem or pathway that their identifiers have in BiGG, VMH, KEGG or MetaCyc, so a group may be only a fragment of its pathway.

1. Homoisocitrate hydro-lyase, EC 4.2.1.36
   Homoisocitrate ⇌ H2O + cis-Homoaconitate  (cytosol)
   Genes: LYS4

2. 2-Hydroxybutane-1,2,4-tricarboxylate hydro-lyase, EC 4.2.1.36
   Homocitrate ⇌ H2O + cis-Homoaconitate  (cytosol)
   Genes: unknown gene

3. N6-(L-1,3-Dicarboxypropyl)-L-lysine:NADP+ oxidoreductase, EC 1.5.1.10
   H2O + NADP + Saccharopine ⇌ NADPH + L-Glutamate + H+ + 2-Aminoadipate 6-semialdehyde  (cytosol)
   Genes: LYS9

4. L-2-Aminoadipate:2-oxoglutarate aminotransferase, EC 2.6.1.39
   2-Oxoglutarate + L-2-Aminoadipate ⇌ L-Glutamate + 2-Oxoadipate  (cytosol)
   Genes: unknown gene

5. N6-(L-1,3-Dicarboxypropyl)-L-lysine:NAD+ oxidoreductase, EC 1.5.1.7
   H2O + NAD + Saccharopine ⇌ NADH + 2-Oxoglutarate + L-Lysine + H+  (cytosol)
   Genes: LYS1

6. 2-Hydroxybutane-1,2,4-tricarboxylate 2-oxoglutarate-lyase, EC 2.3.3.14
   H2O + Acetyl-CoA + 2-Oxoglutarate → CoA + H+ + Homocitrate  (cytosol)
   Genes: unknown gene

7. 2-Hydroxybutane-1,2,4-tricarboxylate 2-oxoglutarate-lyase, EC 2.3.3.14
   H2O + Acetyl-CoA + 2-Oxoglutarate → CoA + H+ + Homocitrate  (cytosol)
   Genes: unknown gene

Genes: LYS4, LYS9, LYS1